Pentose and glucuronate interconversions in an organism or community that the file does not name
Subsystem of SRR9206447.asm1 (Gibbons-Lab/2021_microbiome_course_data), a genome-scale metabolic model of an organism or community that the file does not name. It holds 3 reactions and 3 genes.
The model file names no subsystems; reactions are grouped by the subsystem or pathway that their identifiers have in BiGG, VMH, KEGG or MetaCyc, so a group may be only a fragment of its pathway.

- Alpha-L-Arabinan (3 subunits) + 2 H2O -> 3 L-Arabinose in the extracellular space. Alpha-N-arabinofuranosidase, encoded by k141_20_65. MetaNetX MNXR95166.
- L-Arabinose + H+ + NADPH -> L Arabinitol + NADP+ in the cytosol. Arabinose reductase (EC 1.1.1.2, 1.1.1.21), encoded by k141_28_128. MetaNetX MNXR95911.
- ATP + D-Ribulose -> ADP + H+ + D-Ribulose 5-phosphate in the cytosol. D-ribulokinase (D-ribulose) (EC 2.7.1.16, 2.7.1.47), encoded by k141_3_18. Rhea 17601, 17602; KEGG R01526; MetaNetX MNXR103432.

Genes: k141_20_65, k141_28_128, k141_3_18